One subsystem of 1496.2355.PATRIC.KEGGprot.bhi (csbl/cdifficile_diet_interactions), a genome-scale metabolic model of an organism or community that the file does not name: 15 reactions and 21 genes.
The model file names no subsystems; reactions are grouped by the subsystem or pathway that their identifiers have in BiGG, VMH, KEGG or MetaCyc, so a group may be only a fragment of its pathway.
The model names genes by KEGG entries, such as tpk:JO40_03860. These are probably homologs, not this organism's own genes.

1. 4-imidazolone-5-propanoate amidohydrolase, EC 3.5.2.7
   4-Imidazolone-5-propanoate + H2O => N-Formimino-L-glutamate  (cytosol)
   Genes: tpk:JO40_03860 or abi:Aboo_1291

2. 5-Formiminotetrahydrofolate:L-glutamate N-formiminotransferase, EC 2.1.2.5
   5-Formiminotetrahydrofolate + L-Glutamate <=> Tetrahydrofolate + N-Formimino-L-glutamate  (cytosol)
   Genes: bbau:AEM51_01765

3. Phosphoribosyladenosine Triphosphate:Pyrophosphate Phosphoribosyltransferase, EC 2.4.2.17
   ATP + PRPP => PPi + H+ + Phosphoribosyl-ATP  (cytosol)
   Genes: cdc:CD196_1419 or cdf:CD630_15480

4. Phosphoribosyl-Atp Pyrophosphatase, EC 3.6.1.31
   Phosphoribosyl-ATP + H2O => Phosphoribosyl-AMP + PPi + 2 H+  (cytosol)
   Genes: cdf:CD630_15540

5. 1-(5-phospho-D-ribosyl)-AMP 1,6-hydrolase, EC 3.5.4.19
   H2O + Phosphoribosyl-AMP <=> phosphoribosylformiminoaicar-phosphate  (cytosol)
   Genes: cdf:CD630_15540

6. 1-(5-Phosphoribosyl)-5-[(5-Phosphoribosylamino)Methylideneamino]Imidazole-4-Carboxamide Ketol-Isomerase, EC 5.3.1.16
   phosphoribosylformiminoaicar-phosphate <=> phosphoribulosylformimino-AICAR-phosphate  (cytosol)
   Genes: cdf:CD630_15520

7. GLUTAMIDOTRANS-RXN, EC 2.4.2.-, 4.1.3.-, 4.3.2.10
   phosphoribulosylformimino-AICAR-phosphate + L-Glutamine => D-erythro-imidazol-glycerol-phosphate + L-Glutamate + H+ + AICAR  (cytosol)
   Genes: cdf:CD630_15510 or cdf:CD630_15530

8. 5-Amino-2-oxopentanoate:2-oxoglutarate aminotransferase, EC 2.6.1.9
   imidazole acetol-phosphate + L-Glutamate <=> L-histidinol-phosphate + 2-Oxoglutarate  (cytosol)
   Genes: tep:TepRe1_2041 or cdf:CD630_15490 or cdf:CD630_22000

9. HISTIDPHOS-RXN, EC 3.1.3.15
   H2O + L-histidinol-phosphate => L-Histidinol + Phosphate  (cytosol)
   Genes: cdf:CD630_07370 or cdf:CD630_21910 or pste:PSTEL_21570 or cdf:CD630_10690 or ert:EUR_24750 or meku:HUW50_06775

10. Histidinol dehydrogenase, EC 1.1.1.23
   NAD + L-Histidinol <=> NADH + H+ + L-Histidinal  (cytosol)
   Genes: cdf:CD630_15820

11. Histidinal dehydrogenase, EC 1.1.1.23
   L-Histidinal + H2O + NAD <=> L-Histidine + NADH + 2 H+  (cytosol)
   Genes: cdf:CD630_15820

12. L-Histidine Ammonia-Lyase (Urocanate-Forming), EC 4.3.1.3
   L-Histidine => Urocanate + NH3  (cytosol)

13. 4,5-Dihydro-4-oxo-5-imidazolepropanoate hydro-lyase, EC 4.2.1.49
   4-Imidazolone-5-propanoate <=> H2O + Urocanate  (cytosol)

14. D-erythro-1-(Imidazol-4-yl)glycerol 3-phosphate hydro-lyase, EC 4.2.1.19
   D-erythro-imidazol-glycerol-phosphate => H2O + imidazole acetol-phosphate  (cytosol)
   Genes: cdf:CD630_15500

15. Imidazole acetaldehyde:NAD+ oxidoreductase, EC 1.2.1.3
   Imidazole acetaldehyde + H2O + NAD <=> 4-Imidazoleacetate + NADH + 2 H+  (cytosol)
   Genes: cdf:CD630_22060

Subsystem: Histidine metabolism